Path2Models BMID000000142593: Glycerolipid metabolism
Organism: Brucella melitensis NI
8 reactions and 13 genes.
The model assigns no subsystems; reactions are grouped by the KEGG pathway of their KEGG reaction, so a group may be only a fragment of its pathway. Arrows are two-way because the pipeline did not curate directions.

1. ATP:glycerone phosphotransferase, EC 2.7.1.29
   H(+) + ADP + glycerone phosphate <-> ATP + glycerone  (intracellular)
   Genes: BMNI_I1564 or BMNI_I1565 or BMNI_I1566 or BMNI_I1567

2. D-Glyceraldehyde:NAD+ oxidoreductase, EC 1.2.1.3
   H2O + D-glyceraldehyde + NAD(+) <-> 2 H(+) + NADH(2-) + D-glycerate  (intracellular)
   Genes: BMNI_I0205 or BMNI_II0845

3. acyl-CoA:1-acyl-sn-glycerol-3-phosphate 2-O-acyltransferase, EC 2.3.1.51
   a 1,2-diacylglycerol-3-phosphate + CoA <-> 1-acyl-sn-glycerol 3-phosphate + acyl-CoA  (intracellular)
   Genes: BMNI_I1897 or BMNI_I2049

4. acyl-CoA:sn-glycerol-3-phosphate 1-O-acyltransferase, EC 2.3.1.15
   CoA + 1-acyl-sn-glycerol 3-phosphate <-> acyl-CoA + sn-glycerol 3-phosphate(2-)  (intracellular)
   Genes: BMNI_I0770 or BMNI_II0566

5. ATP:glycerol 3-phosphotransferase, EC 2.7.1.30
   H(+) + sn-glycerol 3-phosphate(2-) + ADP <-> ATP + alditol  (intracellular)
   Genes: BMNI_II0409 or BMNI_II0410

6. sn-glycerol-3-phosphate phosphohydrolase, EC 3.1.3.21
   H2O + sn-glycerol 3-phosphate(2-) <-> alditol + phosphate  (intracellular)
   Genes: BMNI_II0409 or BMNI_II0410

7. ATP:1,2-diacylglycerol 3-phosphotransferase, EC 2.7.1.107
   H(+) + a 1,2-diacylglycerol-3-phosphate + ADP <-> ATP + 1,2-diacyl-sn-glycerol  (intracellular)
   Genes: BMNI_I0990

8. 1,2-diacyl-sn-glycerol 3-phosphate phosphohydrolase, EC 3.1.3.4, 3.1.3.81
   1,2-diacyl-sn-glycerol + phosphate <-> a 1,2-diacylglycerol-3-phosphate + H2O  (intracellular)
   Genes: BMNI_I0990

Genes: BMNI_I1897, BMNI_I2049, BMNI_I0770, BMNI_II0566, BMNI_I1564, BMNI_I1565, BMNI_I1566, BMNI_I1567, BMNI_II0409, BMNI_II0410, BMNI_I0205, BMNI_II0845, BMNI_I0990